One subsystem of KBase model GCF_001267175.1, a genome-scale metabolic model of Thiopseudomonas alkaliphila: 29 reactions and 14 genes.
The model file names no subsystems; reactions are grouped by the subsystem or pathway that their identifiers have in BiGG, VMH, KEGG or MetaCyc, so a group may be only a fragment of its pathway.

- ATP + H2CO3 + Holo-[carboxylase] ⇌ ADP + Phosphate + H+ + Carboxybiotin-carboxyl-carrier protein in the cytosol. biotin-carboxyl-carrier-protein:carbon-dioxide ligase (ADP-forming) (EC 6.3.4.14), encoded by accC and birA and accB.
- NADH + 2 H+ + (2E)-Dodecenoyl-[acp] → NAD + Dodecanoyl-ACP in the cytosol. Dodecanoyl-[acyl-carrier protein]:malonyl-CoA C-acyltransferase(decarboxylating, oxoacyl- and enoyl-reducing) (EC 1.3.1.9, 2.3.1.86), encoded by fabI.
- Dodecanoyl-ACP + Malonyl-acyl-carrierprotein- → CO2 + 3-oxotetradecanoyl-acp + ACP in the cytosol. dodecanoyl-[acyl-carrier-protein]:malonyl-[acyl-carrier-protein] C-acyltransferase (decarboxylating) (EC 2.3.1.179, 2.3.1.180, 2.3.1.41), encoded by (fabF and AKN87_RS10840 and AKN87_RS10510) or fabB.
- NADP + HMA ⇌ NADPH + 3-oxotetradecanoyl-acp in the cytosol. (3R)-3-Hydroxytetradecanoyl-[acyl-carrier-protein]:NADP+ oxidoreductase (EC 1.1.1.100, 2.3.1.85, 2.3.1.86), encoded by fabG and AKN87_RS06245 and fabG.
- CoA + H+ + hexadecanoyl-acp ⇌ Palmitoyl-CoA + ACP in the cytosol. [Acyl-carrier-protein] acetyltransferase, encoded by fabD.
- H+ + Malonyl-CoA + ACP ⇌ CoA + Malonyl-acyl-carrierprotein- in the cytosol. Malonyl-CoA:[acyl-carrier-protein] S-malonyltransferase (EC 2.3.1.39, 2.3.1.85, 2.3.1.86), encoded by fabD.
- Butyryl-ACP + Malonyl-acyl-carrierprotein- → CO2 + 3-Oxohexanoyl-[acp] + ACP in the cytosol. butyryl-[acyl-carrier protein]:malonyl-[acyl-carrier-protein] C-acyltransferase (decarboxylating) (EC 2.3.1.179, 2.3.1.180, 2.3.1.41), encoded by (fabF and AKN87_RS10840 and AKN87_RS10510) or fabB.
- NADP + D-3-Hydroxyhexanoyl-[acp] ⇌ NADPH + 3-Oxohexanoyl-[acp] in the cytosol. (3R)-3-Hydroxyhexanoyl-[acyl-carrier-protein]:NADP+ oxidoreductase (EC 1.1.1.100, 2.3.1.85, 2.3.1.86), encoded by fabG and AKN87_RS06245 and fabG.
- Acetyl-CoA + ACP ⇌ CoA + Acetyl-ACP in the cytosol. acetyl-CoA:[acyl-carrier-protein] S-acetyltransferase (EC 2.3.1.179, 2.3.1.180, 2.3.1.38), encoded by fabF and AKN87_RS10840 and AKN87_RS10510.
- Malonyl-acyl-carrierprotein- + Acetyl-ACP → CO2 + Acetoacetyl-ACP + ACP in the cytosol. Acyl-[acyl-carrier-protein]:malonyl-[acyl-carrier-protein] C-acyltransferase (decarboxylating) (EC 2.3.1.179, 2.3.1.180, 2.3.1.41), encoded by (fabF and AKN87_RS10840 and AKN87_RS10510) or fabB.
- NADP + (R)-3-Hydroxybutanoyl-[acyl-carrier protein] ⇌ NADPH + Acetoacetyl-ACP in the cytosol. (3R)-3-Hydroxybutanoyl-[acyl-carrier protein]:NADP+ oxidoreductase (EC 1.1.1.100, 2.3.1.85, 2.3.1.86), encoded by fabG and AKN87_RS06245 and fabG.
- H2O + 2 NADP + CO2 + Myristoyl-ACP + ACP → 2 NADPH + 2 H+ + Dodecanoyl-ACP + Malonyl-acyl-carrierprotein- in the cytosol. fatty-acyl-ACP synthase (n-C14:0ACP), mitochondrial, no gene assigned.
- H+ + Hexanoyl-ACP + Malonyl-acyl-carrierprotein- → CO2 + 3-oxooctanoyl-acp + ACP in the cytosol. hexanoyl-[acyl-carrier protein]:malonyl-[acyl-carrier-protein] C-acyltransferase (decarboxylating) (EC 2.3.1.179, 2.3.1.180, 2.3.1.41), encoded by (fabF and AKN87_RS10840 and AKN87_RS10510) or fabB.
- NADP + (R)-3-Hydroxyoctanoyl-[acyl-carrier protein] ⇌ NADPH + H+ + 3-oxooctanoyl-acp in the cytosol. (3R)-3-Hydroxyoctanoyl-[acyl-carrier-protein]:NADP+ oxidoreductase (EC 1.1.1.100, 2.3.1.85, 2.3.1.86), encoded by fabG and AKN87_RS06245 and fabG.
- Decanoyl-ACP + Malonyl-acyl-carrierprotein- → CO2 + 3-oxododecanoyl-acp + ACP in the cytosol. Decanoyl-[acyl-carrier protein]:malonyl-[acyl-carrier-protein] C-acyltransferase (decarboxylating) (EC 2.3.1.179, 2.3.1.180, 2.3.1.41), encoded by (fabF and AKN87_RS10840 and AKN87_RS10510) or fabB.
- NADP + D-3-Hydroxydodecanoyl-[acp] ⇌ NADPH + 3-oxododecanoyl-acp in the cytosol. (3R)-3-Hydroxydodecanoyl-[acyl-carrier-protein]:NADP+ oxidoreductase (EC 1.1.1.100, 2.3.1.85, 2.3.1.86), encoded by fabG and AKN87_RS06245 and fabG.
- Myristoyl-ACP + Malonyl-acyl-carrierprotein- → CO2 + 3-oxohexadecanoyl-acp + ACP in the cytosol. Tetradecanoyl-[acyl-carrier protein]:malonyl-[acyl-carrier-protein] C-acyltransferase (decarboxylating) (EC 2.3.1.179, 2.3.1.180, 2.3.1.41), encoded by (fabF and AKN87_RS10840 and AKN87_RS10510) or fabB.
- NADP + R-3-hydroxypalmitoyl-acyl-carrierprotein- ⇌ NADPH + 3-oxohexadecanoyl-acp in the cytosol. (3R)-3-Hydroxypalmitoyl-[acyl-carrier-protein]:NADP+ oxidoreductase (EC 1.1.1.100, 2.3.1.85, 2.3.1.86), encoded by fabG and AKN87_RS06245 and fabG.
- Octanoyl-ACP + Malonyl-acyl-carrierprotein- → CO2 + 3-oxodecanoyl-acp + ACP in the cytosol. Octanoyl-[acyl-carrier protein]:malonyl-[acyl-carrier-protein] C-acyltransferase (decarboxylating) (EC 2.3.1.179, 2.3.1.180, 2.3.1.41), encoded by (fabF and AKN87_RS10840 and AKN87_RS10510) or fabB.
- NADP + (R)-3-Hydroxydecanoyl-[acyl-carrier protein] ⇌ NADPH + H+ + 3-oxodecanoyl-acp in the cytosol. (3R)-3-Hydroxydecanoyl-[acyl-carrier-protein]:NADP+ oxidoreductase (EC 1.1.1.100, 2.3.1.85, 2.3.1.86), encoded by fabG and AKN87_RS06245 and fabG.
- NADH + 2 H+ + (2E)-Decenoyl-[acp] → NAD + Decanoyl-ACP in the cytosol. Decanoyl-[acyl-carrier protein]:malonyl-CoA C-acyltransferase(decarboxylating, oxoacyl- and enoyl-reducing) (EC 1.3.1.9, 2.3.1.86), encoded by fabI.
- NADH + 2 H+ + But-2-enoyl-[acyl-carrier protein] → NAD + Butyryl-ACP in the cytosol. Butyryl-[acyl-carrier protein]:malonyl-CoA C-acyltransferase(decarboxylating, oxoacyl- and enoyl-reducing) (EC 1.3.1.9, 2.3.1.86), encoded by fabI.
- NADH + H+ + (2E)-Octadecenoyl-[acp] ⇌ NAD + Stearoyl-[acyl-carrier protein] in the cytosol. rxn07579 (EC 1.3.1.-, 1.3.1.9), encoded by fabI.
- ATP + CoA + hexadecenoate → PPi + AMP + Hexadecenoyl-CoA in the cytosol. fatty-acid--CoA ligase (hexadecenoate), peroxisomal, encoded by AKN87_RS04635 and fadD1 and AKN87_RS10560.
- NADH + H+ + (2E)-Octenoyl-[acp] → NAD + Octanoyl-ACP in the cytosol. Octanoyl-[acyl-carrier protein]:malonyl-CoA C-acyltransferase(decarboxylating, oxoacyl- and enoyl-reducing) (EC 1.3.1.9, 2.3.1.86), encoded by fabI.
- ATP + CoA + Palmitate → PPi + AMP + H+ + Palmitoyl-CoA in the cytosol. Palmitate:CoA ligase (AMP-forming) (EC 6.2.1.3), encoded by AKN87_RS04635 and fadD1 and AKN87_RS10560.
- NADH + H+ + (2E)-Hexadecenoyl-[acp] → NAD + hexadecanoyl-acp in the cytosol. Hexadecanoyl-[acyl-carrier protein]:malonyl-CoA C-acyltransferase(decarboxylating, oxoacyl- and enoyl-reducing) (EC 1.3.1.9, 2.3.1.86), encoded by fabI.
- NADH + 2 H+ + (2E)-Tetradecenoyl-[acp] → NAD + Myristoyl-ACP in the cytosol. Tetradecanoyl-[acyl-carrier protein]:malonyl-CoA C-acyltransferase(decarboxylating, oxoacyl- and enoyl-reducing) (EC 1.3.1.9, 2.3.1.86), encoded by fabI.
- NADH + H+ + (2E)-Hexenoyl-[acp] → NAD + Hexanoyl-ACP in the cytosol. Hexanoyl-[acyl-carrier protein]:malonyl-CoA C-acyltransferase(decarboxylating, oxoacyl- and enoyl-reducing) (EC 1.3.1.9, 2.3.1.86), encoded by fabI.

Subsystem: Fatty acid biosynthesis